One subsystem of Salinibacter_ruber_DSM_13855_SEED_model (yw595/SEED), a genome-scale metabolic model of Salinibacter ruber DSM 13855: 4 reactions and 5 genes.

1. UDP-N-acetyl-D-glucosamine 2-epimerase, EC 5.1.3.14
   UDP-N-acetylglucosamine ⇌ UDP-N-acetyl-D-mannosamine  (cytosol)
   Genes: peg.559

2. N-Acetylneuraminate pyruvate-lyase (pyruvate-phosphorylating), EC 2.5.1.56
   H2O + Phosphoenolpyruvate + N-Acetyl-D-mannosamine → Phosphate + H+ + Neu5Ac  (cytosol)
   Genes: peg.562

3. CTP:N-acylneuraminate cytidylyltransferase, EC 2.7.7.43
   CTP + Neu5Ac → PPi + CMP-N-acetylneuraminate  (cytosol)
   Genes: peg.565

4. D-Glucosamine 1-phosphate 1,6-phosphomutase, EC 5.4.2.2
   D-Glucosamine1-phosphate ⇌ D-Glucosamine phosphate  (cytosol)
   Genes: (peg.2083) or (peg.2239)

Subsystem: Sialic Acid Metabolism